One subsystem of 338188.169 (emmamglass/ProbioticsAndWomensHealth), a genome-scale metabolic model of Bacteroides finegoldii: 4 reactions and 6 genes.
The model file names no subsystems; reactions are grouped by the subsystem or pathway that their identifiers have in BiGG, VMH, KEGG or MetaCyc, so a group may be only a fragment of its pathway.
Identifiers like colw:A3Q33_08945 are KEGG genes, often of other species, which seem to stand in for this genome's matching genes.

reaction | equation | compartment | EC | gene rule | PMID
Indole Acetamide Hydrolase | Indole-3-acetamide + H2O → Indoleacetate + NH3 | cytosol | 3.5.1.4 | colw:A3Q33_08945 or lagg:B0E33_10030 or vei:Veis_0353 or tle:Tlet_0905 | -
Arylformamidase | N-Formylkynurenine + H2O ⇌ L-Kynurenine + Formate + H+ | cytosol | 3.5.1.9 | roo:G5S37_31135 or sya:A6768_23545 | -
Aryl-formylamine amidohydrolase | 5-Hydroxy-N-formylkynurenine + H2O ⇌ 5-Hydroxykynurenine + Formate + H+ | cytosol | 3.5.1.9 | roo:G5S37_31135 or sya:A6768_23545 | -
N-Formylanthranilate amidohydrolase | Formylanthranilate + H2O ⇌ Formate + H+ + Anthranilate | cytosol | 3.5.1.9 | roo:G5S37_31135 or sya:A6768_23545 | -

Genes: colw:A3Q33_08945, lagg:B0E33_10030, vei:Veis_0353, tle:Tlet_0905, roo:G5S37_31135, sya:A6768_23545

Subsystem: Tryptophan metabolism